One subsystem of 1590.4735 (emmamglass/ProbioticsAndWomensHealth), a genome-scale metabolic model of Lactiplantibacillus plantarum: 4 reactions and 6 genes.
The model file names no subsystems; reactions are grouped by the subsystem or pathway that their identifiers have in BiGG, VMH, KEGG or MetaCyc, so a group may be only a fragment of its pathway.
Gene identifiers with a prefix, such as eat:EAT1b_2794, appear to be sequence matches in KEGG and can belong to other species.

1. 1D-myo-Inositol 1-phosphate phosphohydrolase, EC 3.1.3.25
   Inositol 1-phosphate + H2O => L-Inositol + Phosphate  (cytosol)
   Genes: eat:EAT1b_2794 or lpl:lp_2147

2. 1D-myo-Inositol 4-phosphate phosphohydrolase, EC 3.1.3.25
   Inositol 4-phosphate + H2O => Phosphate + L-Inositol  (cytosol)
   Genes: eat:EAT1b_2794 or lpl:lp_2147

3. scyllo-inositol:NADP+ oxidoreductase, EC 1.1.1.-, 1.1.1.371
   scyllo-Inositol + NADP <=> 2-Inosose + NADPH + H+  (cytosol)
   Genes: cbae:COR50_07885 or lpj:JDM1_2094 or liv:LIV_1702

4. D-Chiro-Inositol:Nad+ Oxidoreductase, EC 1.1.1.18, 1.1.1.369
   (+)-chiro-inositol + NAD <=> (2R,3R,4S,5S,6R)-2,3,4,5,6-pentahydroxycyclohexanone + NADH + H+  (cytosol)
   Genes: aro:B0909_16150

Subsystem: Inositol phosphate metabolism